Escherichia_coli_K12_SEED_model (ErlonMendes/Engenharia-Quimica-MATLAB): L-fucose utilization
Organism: Escherichia coli K-12
4 reactions and 4 genes.

reaction | equation | compartment | EC | gene rule | PMID
L-Fucose ketol-isomerase | L-Fucose <-> L-Fuculose | cytosol | 5.3.1.25, 5.3.1.3 | peg.2758 | -
ATP:L-fuculose 1-phosphotransferase | ATP + L-Fuculose <-> ADP + L-Fuculose1-phosphate | cytosol | 2.7.1.51 | peg.2759 | -
L-Fuculose-1-phosphate lactaldehyde-lyase | L-Fuculose1-phosphate <-> Glycerone-phosphate + L-Lactaldehyde | cytosol | 4.1.2.17 | peg.2756 | -
Propane-1,2-diol:NAD+ oxidoreductase | NAD + 1,2-Propanediol <-> NADH + H+ + L-Lactaldehyde | cytosol | 1.1.1.77 | peg.2755 | -